Biosynthesis of secondary metabolites - Elusimicrobium posterum
KEGG pathway epm01110
Organism: Elusimicrobium posterum (Prokaryotes > Bacteria > Elusimicrobiota > Elusimicrobium)
Genes are placed on KEGG's reference pathway by orthology. The organism may not use every step.
Only part of this genome's gene assignments is listed here.
Class: Pathway map

Leucine biosynthesis, 2-oxoisovalerate => 2-oxoisocaproate (module M00432, complete in this genome):
1. 3-Methyl-2-oxobutanoic acid + Acetyl-CoA <=> alpha-Isopropylmalate. Reaction R01213.
2. alpha-Isopropylmalate <=> (2R,3S)-3-Isopropylmalate. alpha-Isopropylmalate <=> 2-Isopropylmaleate + H2O (R03968, EC 4.2.1.33). Catalysed by 3-isopropylmalate/(R)-2-methylmalate dehydratase small subunit: Dip510_000017. Then: (2R,3S)-3-Isopropylmalate <=> 2-Isopropylmaleate + H2O (R04001, EC 4.2.1.33). Catalysed by 3-isopropylmalate/(R)-2-methylmalate dehydratase small subunit: Dip510_000017.
3. (2R,3S)-3-Isopropylmalate => 4-Methyl-2-oxopentanoate. Reaction R04426 then R01652.

Further reactions:
Glycolate + Oxygen <=> Glyoxylate + Hydrogen peroxide (R00475, EC 1.1.3.15). Catalysed by glycolate dehydrogenase FAD-linked subunit: Dip510_000512.
Glyoxylate + L-Glutamate <=> 2-Oxoglutarate + Glycine. Glycine + 2-Oxoglutarate <=> Glyoxylate + L-Glutamate (R00372, EC 2.6.1.-). Catalysed by 2-aminoadipate transaminase: Dip510_001203.
Anthraniloyl-CoA <=> 2-Methylquinolin-4-ol. Anthraniloyl-CoA + 2 Malonyl-CoA <=> 2-Methylquinolin-4-ol + 3 CO2 + 3 CoA (R12049, EC 2.3.1.-). Catalysed by acyl carrier protein: Dip510_001747.
2,3,4,5-Tetrahydrodipicolinate <=> LL-2,6-Diaminoheptanedioate. LL-2,6-Diaminoheptanedioate + 2-Oxoglutarate <=> 2,3,4,5-Tetrahydrodipicolinate + L-Glutamate + H2O (R07613, EC 2.6.1.83). Catalysed by LL-diaminopimelate aminotransferase: Dip510_000936.
meso-2,6-Diaminoheptanedioate <=> L-Lysine. meso-2,6-Diaminoheptanedioate <=> L-Lysine + CO2 (R00451, EC 4.1.1.20). Catalysed by diaminopimelate decarboxylase: Dip510_001984.
L-Glutamine <=> Carbamoyl phosphate. 2 ATP + L-Glutamine + HCO3- + H2O <=> 2 ADP + Orthophosphate + L-Glutamate + Carbamoyl phosphate (R00575, EC 6.3.5.5). Catalysed by carbamoyl-phosphate synthase large subunit: Dip510_001828.
3-Methyl-2-oxobutanoic acid <=> 2-Dehydropantoate. 5,10-Methylenetetrahydrofolate + 3-Methyl-2-oxobutanoic acid + H2O <=> Tetrahydrofolate + 2-Dehydropantoate (R01226, EC 2.1.2.11). Catalysed by 3-methyl-2-oxobutanoate hydroxymethyltransferase: Dip510_001554.
L-Aspartate 4-semialdehyde <=> L-Homoserine. L-Homoserine + NAD+ <=> L-Aspartate 4-semialdehyde + NADH + H+ (R01773, EC 1.1.1.3). Catalysed by homoserine dehydrogenase: Dip510_001492.
L-Aspartate 4-semialdehyde <=> L-Homoserine. L-Homoserine + NADP+ <=> L-Aspartate 4-semialdehyde + NADPH + H+ (R01775, EC 1.1.1.3). Catalysed by homoserine dehydrogenase: Dip510_001492.
O-Phospho-L-homoserine <=> L-Threonine. O-Phospho-L-homoserine + H2O <=> L-Threonine + Orthophosphate (R01466, EC 4.2.3.1). Catalysed by threonine synthase: Dip510_000966, Dip510_001493.
Acetyl-CoA <=> Malonyl-CoA. ATP + Acetyl-CoA + HCO3- <=> ADP + Orthophosphate + Malonyl-CoA (R00742, EC 6.4.1.2). Catalysed by acetyl-CoA carboxylase, biotin carboxylase subunit: Dip510_001026; acetyl-CoA/propionyl-CoA carboxylase carboxyl transferase subunit: Dip510_001391.
Pyruvate <=> Acetyl-CoA. 2 Reduced ferredoxin + Acetyl-CoA + CO2 + 2 H+ <=> 2 Oxidized ferredoxin + Pyruvate + CoA (R01196, EC 1.2.7.1). Catalysed by pyruvate-ferredoxin/flavodoxin oxidoreductase: Dip510_001523.
L-Serine <=> Pyruvate. L-Serine <=> Pyruvate + Ammonia (R00220, EC 4.3.1.19). Catalysed by threonine dehydratase: Dip510_001891.
Ammonia <=> L-Glutamine. L-Glutamine + H2O <=> L-Glutamate + Ammonia (R00256, EC 6.3.5.5). Catalysed by carbamoyl-phosphate synthase large subunit: Dip510_001828.
ATP + Glycerol <=> ADP + sn-Glycerol 3-phosphate (R00847, EC 2.7.1.30). Catalysed by glycerol kinase: Dip510_001921.
D-Glyceraldehyde 3-phosphate + D-Fructose 6-phosphate <=> D-Erythrose 4-phosphate + D-Xylulose 5-phosphate. D-Fructose 6-phosphate + D-Glyceraldehyde 3-phosphate <=> D-Erythrose 4-phosphate + D-Xylulose 5-phosphate (R01067, EC 2.2.1.1). Catalysed by transketolase: Dip510_000701.
D-Glyceraldehyde 3-phosphate + Sedoheptulose 7-phosphate <=> D-Xylulose 5-phosphate + D-Ribose 5-phosphate. Sedoheptulose 7-phosphate + D-Glyceraldehyde 3-phosphate <=> D-Ribose 5-phosphate + D-Xylulose 5-phosphate (R01641, EC 2.2.1.1). Catalysed by transketolase: Dip510_000701.
L-2-Aminoadipate <=> 2-Oxoadipate. L-2-Aminoadipate + 2-Oxoglutarate <=> 2-Oxoadipate + L-Glutamate (R01939, EC 2.6.1.39). Catalysed by 2-aminoadipate transaminase: Dip510_001203.
Propanoyl-CoA <=> (S)-Methylmalonyl-CoA. ATP + Propanoyl-CoA + HCO3- <=> ADP + Orthophosphate + (S)-Methylmalonyl-CoA (R01859, EC 6.4.1.3). Catalysed by acetyl-CoA/propionyl-CoA carboxylase carboxyl transferase subunit: Dip510_001391.
Starch <=> Maltose + Dextrin. Starch <=> Dextrin + Maltose (R02112, EC 3.2.1.1). Catalysed by alpha-amylase: Dip510_001541.
Maltodextrin <=> Maltose. Maltodextrin + H2O <=> Maltose (R11262, EC 3.2.1.1). Catalysed by alpha-amylase: Dip510_001541.
L-Threonine <=> 2-Oxobutanoate. L-Threonine <=> 2-Oxobutanoate + Ammonia (R00996, EC 4.3.1.19). Catalysed by threonine dehydratase: Dip510_001891.
Aminofructose 6-phosphate <=> Iminoerythrose 4-phosphate. Aminofructose 6-phosphate + D-Ribose 5-phosphate <=> Iminoerythrose 4-phosphate + Sedoheptulose 7-phosphate (R06590, EC 2.2.1.1). Catalysed by transketolase: Dip510_000701.
IMP <=> Xanthosine 5'-phosphate. IMP + NAD+ + H2O <=> Xanthosine 5'-phosphate + NADH + H+ (R01130, EC 1.1.1.205). Catalysed by IMP dehydrogenase: Dip510_000140.
Xanthosine 5'-phosphate <=> Xanthosine. Xanthosine 5'-phosphate + H2O <=> Xanthosine + Orthophosphate (R02719, EC 3.1.3.5). Catalysed by 5'-nucleotidase / UDP-sugar diphosphatase: Dip510_000751.
5'-Phosphoribosylglycinamide <=> 5'-Phosphoribosyl-N-formylglycinamide. 10-Formyltetrahydrofolate + 5'-Phosphoribosylglycinamide <=> Tetrahydrofolate + 5'-Phosphoribosyl-N-formylglycinamide (R04325, EC 2.1.2.2). Catalysed by phosphoribosylglycinamide formyltransferase 1: Dip510_001244.
5'-Phosphoribosyl-N-formylglycinamide <=> 2-(Formamido)-N1-(5'-phosphoribosyl)acetamidine. ATP + 5'-Phosphoribosyl-N-formylglycinamide + L-Glutamine + H2O <=> ADP + Orthophosphate + 2-(Formamido)-N1-(5'-phosphoribosyl)acetamidine + L-Glutamate (R04463, EC 6.3.5.3). Catalysed by phosphoribosylformylglycinamidine synthase subunit PurS: Dip510_001255.

Modules complete in this genome:
Lysine biosynthesis, DAP aminotransferase pathway, aspartate => lysine (M00527)
Leucine biosynthesis, 2-oxoisovalerate => 2-oxoisocaproate (M00432)
